Pathway: One carbon pool by folate - Amycolatopsis sp. FBCC-B4732
KEGG pathway aprt00670
Organism: Amycolatopsis sp. FBCC-B4732 (Prokaryotes > Bacteria > Actinomycetota > Amycolatopsis)
Genes are placed on KEGG's reference pathway by orthology. The organism may not use every step.
Only part of this genome's gene assignments is listed here.
Class: Metabolism > Metabolism of cofactors and vitamins

[Methionine degradation (module M00035, complete in this genome)]
(1) L-Methionine => S-Adenosyl-L-methionine. Orthophosphate + Diphosphate + S-Adenosyl-L-methionine <=> ATP + L-Methionine + H2O (R00177, EC 2.5.1.6). Catalysed by S-adenosylmethionine synthetase: metK (MUY14_22595).
(2) S-Adenosyl-L-methionine => S-Adenosyl-L-homocysteine. S-Adenosyl-L-methionine + DNA cytosine <=> S-Adenosyl-L-homocysteine + 5-Methylcytosine in DNA (R04858, EC 2.1.1.37). Catalysed by DNA (cytosine-5)-methyltransferase 1: dcm (MUY14_37425).
(3) S-Adenosyl-L-homocysteine => L-Homocysteine. S-Adenosyl-L-homocysteine + H2O <=> Adenosine + L-Homocysteine (R00192, EC 3.13.2.1). Catalysed by adenosylhomocysteinase: ahcY (MUY14_16470), ahcY (MUY14_44255).
(4) L-Serine + L-Homocysteine => L-Cystathionine. L-Serine + L-Homocysteine <=> L-Cystathionine + H2O (R01290, EC 4.2.1.22). Catalysed by cystathionine beta-synthase: MUY14_43675.

[Further reactions]
Tetrahydrofolate <=> 5,10-Methylenetetrahydrofolate. 5,10-Methylenetetrahydrofolate + Glycine + H2O <=> Tetrahydrofolate + L-Serine (R00945, EC 2.1.2.1). Catalysed by glycine hydroxymethyltransferase: MUY14_27405, MUY14_39840, MUY14_46650.
Choline => Betaine aldehyde. Choline + Acceptor <=> Betaine aldehyde + Reduced acceptor (R01025, EC 1.1.99.1). Catalysed by choline dehydrogenase: betA (MUY14_46620).
5-Methyltetrahydrofolate <=> Tetrahydrofolate. 5-Methyltetrahydrofolate + L-Homocysteine <=> Tetrahydrofolate + L-Methionine (R00946, EC 2.1.1.13). Catalysed by 5-methyltetrahydrofolate--homocysteine methyltransferase: metH (MUY14_11700), metH (MUY14_13030).
Tetrahydrofolate <=> 5,10-Methylenetetrahydrofolate. [Protein]-S8-aminomethyldihydrolipoyllysine + Tetrahydrofolate <=> Dihydrolipoylprotein + 5,10-Methylenetetrahydrofolate + Ammonia (R04125, EC 2.1.2.10). Catalysed by glycine cleavage system T protein (aminomethyltransferase): gcvT (MUY14_27415).
5,10-Methylenetetrahydrofolate <=> Tetrahydrofolate. 5,10-Methylenetetrahydrofolate + dUMP + NADPH + H+ <=> Tetrahydrofolate + dTMP + NADP+ (R06613, EC 2.1.1.148). Catalysed by thymidylate synthase (FAD): thyX (MUY14_04615).
5,10-Methenyltetrahydrofolate => Folinic acid. Folinic acid <=> 5,10-Methenyltetrahydrofolate + H2O (R02300, EC 2.1.2.10). Catalysed by glycine cleavage system T protein (aminomethyltransferase): gcvT.
5,10-Methenyltetrahydrofolate => Tetrahydrofolate. 5'-Phosphoribosylglycinamide + 5,10-Methenyltetrahydrofolate + H2O <=> 5'-Phosphoribosyl-N-formylglycinamide + Tetrahydrofolate (R04326, EC 2.1.2.2). Catalysed by phosphoribosylglycinamide formyltransferase 1: purN (MUY14_32790).
10-Formyltetrahydrofolate => Tetrahydrofolate. 10-Formyltetrahydrofolate + H2O <=> Formate + Tetrahydrofolate (R00944, EC 3.5.1.10). Catalysed by formyltetrahydrofolate deformylase: purU (MUY14_34360), purU (MUY14_46675).
10-Formyltetrahydrofolate <=> Tetrahydrofolate. 10-Formyltetrahydrofolate + 5'-Phosphoribosylglycinamide <=> Tetrahydrofolate + 5'-Phosphoribosyl-N-formylglycinamide (R04325, EC 2.1.2.2). Catalysed by phosphoribosylglycinamide formyltransferase 1: purN.
10-Formyltetrahydrofolate <=> Tetrahydrofolate. 10-Formyltetrahydrofolate + 1-(5'-Phosphoribosyl)-5-amino-4-imidazolecarboxamide <=> Tetrahydrofolate + 1-(5'-Phosphoribosyl)-5-formamido-4-imidazolecarboxamide (R04560, EC 2.1.2.3). Catalysed by phosphoribosylaminoimidazolecarboxamide formyltransferase / IMP cyclohydrolase: purH (MUY14_32785).

[Other genes on the map]
gcvP (MUY14_12675): glycine cleavage system P protein (glycine dehydrogenase) [K00281; EC 1.4.4.2]
gcvP (MUY14_27420): glycine cleavage system P protein (glycine dehydrogenase) [K00281; EC 1.4.4.2]
lpdA (MUY14_01880): dihydrolipoyl dehydrogenase [K00382; EC 1.8.1.4]
lpdA (MUY14_25605): dihydrolipoyl dehydrogenase [K00382; EC 1.8.1.4]
gcvH (MUY14_12635): glycine cleavage system H protein [K02437]
gcvH (MUY14_27410): glycine cleavage system H protein [K02437]

[Modules complete in this genome]
Methionine degradation (M00035)
Glycine cleavage system (M00621)
